Folate biosynthesis in Sulfobacillus acidophilus (strain TPY)
Subsystem of Path2Models BMID000000140510, a genome-scale metabolic model of Sulfobacillus acidophilus (strain TPY). It holds 19 reactions and 19 genes.
The model assigns no subsystems; reactions are grouped by the KEGG pathway of their KEGG reaction, so a group may be only a fragment of its pathway. Arrows are two-way because the pipeline did not curate directions.

1. chorismate:L-glutamine aminotransferase (MNXR30623_i), EC 2.6.1.85
   chorismate(2-) + L-glutamine zwitterion ⇌ 4-amino-4-deoxychorismate(1-) + L-glutamate  (intracellular)
   Genes: TPY_2849 or MetaCyc_GH78_9_MONOMER or MetaCyc_GH78_936_MONOMER or MetaCyc_GH78_2781_MONOMER or MetaCyc_GH78_2845_MONOMER

2. 4-amino-4-deoxychorismate pyruvate-lyase (MNXR467_i), EC 4.1.3.38
   H(+) + pyruvate + 4-aminobenzoate ⇌ 4-amino-4-deoxychorismate(1-)  (intracellular)
   Genes: TPY_2849 or MetaCyc_GH78_3343_MONOMER

3. Tetrahydrofolyl-[Glu](n):L-glutamate gamma-ligase (ADP-forming) (MNXR36005_i), EC 6.3.2.17
   Tetrahydrofolyl-[Glu](n) + ATP + L-glutamate ⇌ Tetrahydrofolyl-[Glu](n) + ADP + phosphate  (intracellular)
   Genes: TPY_0600

4. Tetrahydrofolate:L-glutamate gamma-ligase (ADP-forming) (MNXR55940_i), EC 6.3.2.17
   ATP + (6S)-5,6,7,8-tetrahydrofolate + L-glutamate ⇌ a tetrahydrofolate-glutamate + ADP + phosphate  (intracellular)
   Genes: TPY_0600

5. 7,8-dihydropteroate:L-glutamate ligase (ADP-forming) (MNXR32670_i), EC 6.3.2.12, 6.3.2.17
   H(+) + dihydrofolate(2-) + ADP + phosphate ⇌ ATP + L-glutamate + 7,8-dihydropteroate  (intracellular)
   Genes: TPY_0600 or MetaCyc_GH78_604_MONOMER

6. 2-amino-4-hydroxy-6-hydroxymethyl-7,8-dihydropteridine-diphosphate:4-aminobenzoate 2-amino-4-hydroxydihydropteridine-6-methenyltransferase (MNXR55231_i), EC 2.5.1.15
   2-Amino-4-hydroxy-6-hydroxymethyl-7,8-dihydropteridine diphosphate + 4-aminobenzoate ⇌ diphosphate(3-) + 7,8-dihydropteroate  (intracellular)
   Genes: TPY_0226 or MetaCyc_GH78_229_MONOMER

7. 2-amino-4-hydroxy-6-hydroxymethyl-7,8-dihydropteridine:4-aminobenzoate 2-amino-4-hydroxydihydropteridine-6-methenyltransferase (MNXR1587_i), EC 2.5.1.15
   H2O + 7,8-dihydropteroate ⇌ 4-aminobenzoate + 2-amino-6-(hydroxymethyl)-7,8-dihydropteridin-4-ol  (intracellular)
   Genes: TPY_0226

8. ATP:2-amino-4-hydroxy-6-hydroxymethyl-7,8-dihydropteridine 6'-pyrophosphotransferase (MNXR55638_i), EC 2.7.6.3
   H(+) + 2-Amino-4-hydroxy-6-hydroxymethyl-7,8-dihydropteridine diphosphate + AMP ⇌ ATP + 2-amino-6-(hydroxymethyl)-7,8-dihydropteridin-4-ol  (intracellular)
   Genes: TPY_0228 or MetaCyc_GH78_231_MONOMER

9. 2-amino-4-hydroxy-6-(D-erythro-1,2,3-trihydroxypropyl)-7,8-dihydropteridine glycolaldehyde-lyase (MNXR1567_i), EC 4.1.2.25
   7,8-dihydroneopterin ⇌ glycolaldehyde + 2-amino-6-(hydroxymethyl)-7,8-dihydropteridin-4-ol  (intracellular)
   Genes: TPY_0227 or MetaCyc_GH78_230_MONOMER

10. GTP 8,9-lyase (cyclic pyranopterin monophosphate-forming) (MNXR61132_i), EC 4.1.99.18
   H2O + GTP ⇌ diphosphate(3-) + cyclic pyranopterin monophosphate hydrate  (intracellular)
   Genes: TPY_0730 or TPY_0961

11. R09395 (MNXR61133_i)
   cyclic pyranopterin monophosphate hydrate + 2 a sulfur acceptor ⇌ Molybdopterin  (intracellular)
   Genes: TPY_1480 or TPY_1481

12. R04638 (MNXR1717_i), EC 3.6.1.-, 3.6.1.n4
   H2O + 7,8-dihydroneopterin 3'-triphosphate(4-) ⇌ H(+) + diphosphate(3-) + 7,8-dihydroneopterin 3'-phosphate(2-)  (intracellular)

13. R04621 (MNXR1716_i), EC 3.6.1.-
   phosphate + 7,8-dihydroneopterin ⇌ 7,8-dihydroneopterin 3'-phosphate(2-) + H2O  (intracellular)

14. 2-Amino-4-hydroxy-6-(erythro-1,2,3-trihydroxypropyl) dihydropteridine triphosphate hydrolase (MNXR59688_i), EC 3.5.4.16
   H(+) + H2O + 7,8-dihydroneopterin 3'-triphosphate(4-) ⇌ 2,5-Diamino-6-(5'-triphosphoryl-3',4'-trihydroxy-2'-oxopentyl)- amino-4-oxopyrimidine  (intracellular)
   Genes: TPY_0729

15. 2,5-Diaminopyrimidine nucleoside triphosphate mutase (MNXR59765_i), EC 3.5.4.16
   H(+) + triaminopyrimidine triphosphate ⇌ 2,5-Diamino-6-(5'-triphosphoryl-3',4'-trihydroxy-2'-oxopentyl)- amino-4-oxopyrimidine  (intracellular)
   Genes: TPY_0729

16. GTP 8,9-hydrolase (MNXR59148_i), EC 3.5.4.16
   H(+) + H2O + GTP ⇌ Formamidopyrimidine nucleoside triphosphate  (intracellular)
   Genes: TPY_0729

17. formamidopyrimidine nucleoside triphosphate amidohydrolase (MNXR59764_i), EC 3.5.4.16
   H2O + Formamidopyrimidine nucleoside triphosphate ⇌ 2 H(+) + formate + triaminopyrimidine triphosphate  (intracellular)
   Genes: TPY_0729

18. 7-aminomethyl-7-carbaguanine:NADP+ oxidoreductase (MNXR8748_i), EC 1.7.1.13
   3 H(+) + 7-cyano-7-deazaguanine + 2 NADPH ⇌ 7-ammoniomethyl-7-deazaguanine + 2 NADP(+)  (intracellular)

19. 5,6,7,8-tetrahydrofolate:NADP+ oxidoreductase (MNXR1561_i), EC 1.5.1.3
   H(+) + dihydrofolate(2-) + NADPH ⇌ NADP(+) + (6S)-5,6,7,8-tetrahydrofolate  (intracellular)

Genes: TPY_2849, MetaCyc_GH78_9_MONOMER, MetaCyc_GH78_936_MONOMER, MetaCyc_GH78_2781_MONOMER, MetaCyc_GH78_2845_MONOMER, MetaCyc_GH78_3343_MONOMER, TPY_0600, MetaCyc_GH78_604_MONOMER, TPY_0226, MetaCyc_GH78_229_MONOMER, TPY_0228, MetaCyc_GH78_231_MONOMER, TPY_0227, MetaCyc_GH78_230_MONOMER, TPY_0729, TPY_0730, TPY_0961, TPY_1480, TPY_1481